AGORA2 Salmonella enterica subsp enterica serovar Enteritidis str CDC 2010K 1455: Drug metabolism
Organism: Salmonella enterica subsp enterica serovar Enteritidis str CDC 2010K 1455
11 reactions and 2 genes.

reaction | equation | compartment | EC | gene rule | PMID
AC5ASAc: 5-aminosalicylic acid acetylation | 5-Aminosalicylic Acid (Mesalamine) + Acetyl-CoA => N-Acetyl-5-Aminosalicylic Acid + Coenzyme A | cytosol | - | 886724.3.866_48.peg | -
CAP_NRepp: Chloramphenicol Microbiota nitroreduction, periplasmatic | Chloramphenicol [periplasm] + proton [cytosol] + Nicotinamide adenine dinucleotide phosphate - reduced [cytosol] <=> Water [cytosol] + Nicotinamide adenine dinucleotide phosphate [cytosol] + Nitrosochloramphenicol [periplasm] | several | - | - | -
CCOuqpp: Cytochrome Cbb3 oxidase (Ubiquinol), periplasmatic | 4 proton [cytosol] + 0.5 O2 [cytosol] + Ubiquinol-8 [cytosol] => Water [cytosol] + 4 proton [periplasm] + Ubiquinone-8 [cytosol] | several | - | - | -
CZP_NRepp: Clonazepam Microbiota nitroreduction, periplasmatic | Clonazepam [periplasm] + 3 proton [cytosol] + 3 Nicotinamide adenine dinucleotide phosphate - reduced [cytosol] <=> 7-Aminoclonazepam [periplasm] + 2 Water [cytosol] + 3 Nicotinamide adenine dinucleotide phosphate [cytosol] | several | - | - | -
FCSND: Cytosine Deaminase (5-Fluorocytosine) | 5-Fluorocytosine + Water + proton => 5-Fluorouracil + Ammonium | cytosol | - | 886724.3.2176.peg | -
HKtpp: H+/K+ Gastric/Non-Gastric P-ATPase And ABC ATPase, periplasmatic | ATP [cytosol] + Water [cytosol] + potassium [periplasm] => ADP [cytosol] + proton [periplasm] + potassium [cytosol] + hydrogenphosphate [cytosol] | several | 3.6.3.10, 3.6.3.12 | - | -
ISNZDAc: 5-aminosalicylic acid acetylation | Acetyl-CoA + Isoniazid <=> N-Acetylisoniazid + Coenzyme A | cytosol | - | 886724.3.866_48.peg | -
NZP_NRepp: Nitrazepam Microbiota nitroreduction, periplasmatic | 3 proton [periplasm] + 3 Nicotinamide adenine dinucleotide phosphate - reduced [cytosol] + Nitrazepam, Benzalin, Neozepam [periplasm] <=> 7-Amino Nitrozepam [periplasm] + 2 Water [periplasm] + 3 Nicotinamide adenine dinucleotide phosphate [cytosol] | several | - | - | -
SELRdmqpp: Selenate reductase (2-demethylmenaquinone), periplasmatic | 2-Demethylmenaquinol 8 [cytosol] + selenate [periplasm] => 2-Demethylmenaquinone 8 [cytosol] + Water [periplasm] + selenite [periplasm] | several | - | - | -
SELRmqpp: Selenate reductase (Menaquinol), periplasmatic | Menaquinol 8 [cytosol] + selenate [periplasm] => Water [periplasm] + Menaquinone 8 [cytosol] + selenite [periplasm] | several | - | - | -
THD2pp: NAD(P) transhydrogenase, periplasmatic | 2 proton [periplasm] + Nicotinamide adenine dinucleotide - reduced [cytosol] + Nicotinamide adenine dinucleotide phosphate [cytosol] => 2 proton [cytosol] + Nicotinamide adenine dinucleotide [cytosol] + Nicotinamide adenine dinucleotide phosphate - reduced [cytosol] | several | 1.6.1.1 | - | -

Genes: 886724.3.866_48.peg, 886724.3.2176.peg